Lactobacillus plantarum strain MHO2.4 (Tjmoutinho/Lactobacillus): Amino sugar and nucleotide sugar metabolism
Organism: Lactiplantibacillus plantarum
15 reactions and 18 genes.
The model file names no subsystems; reactions are grouped by the subsystem or pathway that their identifiers have in BiGG, VMH, KEGG or MetaCyc, so a group may be only a fragment of its pathway.

1. ATP:L-arabinose 1-phosphotransferase, EC 2.7.1.46
   ATP + L-Arabinose <=> ADP + H+ + beta-L-Arabinose 1-phosphate  (cytosol)
   Genes: 1590_._336_._peg_._1691

2. CDP-3,6-dideoxy-D-glucose 2-epimerase, EC 5.1.3.10
   CDPparatose <=> CDPtyvelose  (cytosol)
   Genes: 1590_._336_._peg_._3039

3. N-Acetyl-D-glucosamine-6-phosphate amidohydrolase, EC 3.5.1.25
   H2O + N-Acetyl-D-glucosamine 6-phosphate <=> Acetate + D-Glucosamine phosphate  (cytosol)
   Genes: 1590_._336_._peg_._2057

4. D-glucosamine-6-phosphate aminohydrolase (ketol isomerizing), EC 3.5.99.6
   H2O + D-Glucosamine phosphate => NH3 + D-fructose-6-phosphate  (cytosol)
   Genes: 1590_._336_._peg_._2374

5. D-Glucosamine 1-phosphate 1,6-phosphomutase, EC 5.4.2.10
   D-Glucosamine1-phosphate <=> D-Glucosamine phosphate  (cytosol)
   Genes: 1590_._336_._peg_._994

6. N-Acetyl-D-glucosamine 6-phosphate 2-epimerase, EC 5.1.3.9
   N-Acetyl-D-glucosamine 6-phosphate <=> N-Acetylmannosamine 6-phosphate  (cytosol)
   Genes: 1590_._336_._peg_._1668

7. ATP:N-acyl-D-mannosamine 6-phosphotransferase, EC 2.7.1.60
   ATP + N-Acetyl-D-mannosamine <=> ADP + H+ + N-Acetylmannosamine 6-phosphate  (cytosol)
   Genes: 1590_._336_._peg_._1481 or 1590_._336_._peg_._665

8. UDP-N-acetylmuramate:NADP+ oxidoreductase, EC 1.1.1.158, 1.3.1.98
   NADP + UDP-MurNAc <=> NADPH + H+ + UDP-N-acetylglucosamine enolpyruvate  (cytosol)
   Genes: 1590_._336_._peg_._1000

9. Phosphoenolpyruvate:UDP-N-acetyl-D-glucosamine 1-carboxyvinyl-transferase, EC 2.5.1.7
   UDP-N-acetylglucosamine + Phosphoenolpyruvate <=> Phosphate + UDP-N-acetylglucosamine enolpyruvate  (cytosol)
   Genes: 1590_._336_._peg_._2185 or 1590_._336_._peg_._2444

10. Acetyl-CoA:D-glucosamine-1-phosphate N-acetyltransferase, EC 2.3.1.157
   Acetyl-CoA + D-Glucosamine1-phosphate => CoA + H+ + N-Acetyl-D-glucosamine1-phosphate  (cytosol)
   Genes: 1590_._336_._peg_._2463 and 1590_._336_._peg_._2463

11. UTP:N-acetyl-alpha-D-glucosamine-1-phosphate uridylyltransferase, EC 2.7.7.23
   UTP + N-Acetyl-D-glucosamine1-phosphate <=> PPi + UDP-N-acetylglucosamine  (cytosol)
   Genes: (1590_._336_._peg_._2463 and 1590_._336_._peg_._2463) or 1590_._336_._peg_._1409

12. UDP-N-acetyl-D-glucosamine 2-epimerase, EC 3.2.1.183, 5.1.3.14
   H2O + UDP-N-acetylglucosamine => UDP + N-Acetyl-D-mannosamine  (cytosol)
   Genes: 1590_._336_._peg_._3039

13. UDP-N-acetyl-D-glucosamine 4-epimerase, EC 5.1.3.2, 5.1.3.7
   UDP-N-acetylglucosamine <=> UDP-N-acetyl-D-galactosamine  (cytosol)
   Genes: 1590_._336_._peg_._1596 or 1590_._336_._peg_._1987 or 1590_._336_._peg_._2678 or 1590_._336_._peg_._2766

14. UDP-N-acetyl-D-glucosamine 2-epimerase, EC 5.1.3.14
   UDP-N-acetylglucosamine <=> UDP-N-acetyl-D-mannosamine  (cytosol)
   Genes: 1590_._336_._peg_._3039

15. ATP:D-galacturonate 1-phosphotransferase, EC 2.7.1.44
   ATP + D-Galacturonate <=> ADP + H+ + D-Galacturonate 1-phosphate  (cytosol)
   Genes: 1590_._336_._peg_._308

Genes: 1590_._336_._peg_._1691, 1590_._336_._peg_._3039, 1590_._336_._peg_._1596, 1590_._336_._peg_._1987, 1590_._336_._peg_._2678, 1590_._336_._peg_._2766, 1590_._336_._peg_._2057, 1590_._336_._peg_._1481, 1590_._336_._peg_._665, 1590_._336_._peg_._2374, 1590_._336_._peg_._1668, 1590_._336_._peg_._1000, 1590_._336_._peg_._2185, 1590_._336_._peg_._2444, 1590_._336_._peg_._2463, 1590_._336_._peg_._308, 1590_._336_._peg_._994, 1590_._336_._peg_._1409